One subsystem of SRR9206348.asm1 (Gibbons-Lab/2021_microbiome_course_data), a genome-scale metabolic model of an organism or community that the file does not name: 16 reactions and 7 genes.
The model file names no subsystems; reactions are grouped by the subsystem or pathway that their identifiers have in BiGG, VMH, KEGG or MetaCyc, so a group may be only a fragment of its pathway.

- Ampicillin [cytosol] + H+ [periplasm] => Ampicillin [extracellular space] + H+ [cytosol]. Ampicilin  transport out via proton antiport TtgABC system  cytoplasmexternal, encoded by k141_41_121 or (k141_21_45 and k141_49_71 and k141_53_120).
- Ampicillin [periplasm] + H+ [periplasm] => Ampicillin [extracellular space] + H+ [cytosol]. Ampicilin  transport out via proton antiport TtgABC system  periplasmexternal, encoded by k141_41_121 or (k141_21_45 and k141_49_71 and k141_53_120).
- Chloramphenicol [cytosol] + H+ [periplasm] => Chloramphenicol [extracellular space] + H+ [cytosol]. Chloramphenicol extrusion, encoded by k141_41_121 or (k141_21_45 and k141_49_71 and k141_53_120).
- ATP [cytosol] + Chloramphenicol [cytosol] + H2O [cytosol] => ADP [cytosol] + Chloramphenicol [extracellular space] + H+ [cytosol] + Phosphate [cytosol]. Chloramphenicol extrusion via ABC system, encoded by k141_3_76.
- Formaldehyde [cytosol] + H+ [periplasm] => Formaldehyde [extracellular space] + H+ [cytosol]. Formaldehyde extrusion pump, encoded by k141_21_47 and k141_49_71.
- Formaldehyde [cytosol] + H+ [periplasm] => Formaldehyde [periplasm] + H+ [cytosol]. Formaldehyde extrusion  pp, encoded by k141_41_76.
- H+ [periplasm] + Indole [cytosol] => H+ [cytosol] + Indole [extracellular space]. Indole transport out via proton antiport  cytosolexternal, encoded by k141_41_121 or (k141_21_45 and k141_49_71 and k141_53_120).
- H+ [periplasm] + Indole [periplasm] => H+ [cytosol] + Indole [extracellular space]. Indole transport out via proton antiport  periplasmexternal, encoded by k141_41_121 or (k141_21_45 and k141_49_71 and k141_53_120).
- H+ [periplasm] + M-Xylene [cytosol] => H+ [cytosol] + M-Xylene [extracellular space]. M xylene  transport out via proton antiport  cytosolexternal, encoded by k141_41_121 or (k141_21_45 and k141_49_71 and k141_53_120).
- H+ [periplasm] + M-Xylene [periplasm] => H+ [cytosol] + M-Xylene [extracellular space]. M xylene transport out via proton antiport  periplasmexternal, encoded by k141_41_121 or (k141_21_45 and k141_49_71 and k141_53_120).
- ATP [cytosol] + H2O [cytosol] + Phenylethyl alcohol [cytosol] => ADP [cytosol] + H+ [cytosol] + Phenylethyl alcohol [extracellular space] + Phosphate [cytosol]. Phenylethanol extrusiont via ABC system, encoded by k141_3_76.
- H+ [periplasm] + P-methyltoluene [cytosol] => H+ [cytosol] + P-methyltoluene [extracellular space]. P xylene  transport out via proton antiport  cytosolexternal, encoded by k141_41_121 or (k141_21_45 and k141_49_71 and k141_53_120).
- H+ [periplasm] + P-methyltoluene [periplasm] => H+ [cytosol] + P-methyltoluene [extracellular space]. P xylene transport out via proton antiport  periplasmexternal, encoded by k141_41_121 or (k141_21_45 and k141_49_71 and k141_53_120).
- H+ [periplasm] + Toluene [cytosol] => H+ [cytosol] + Toluene [extracellular space]. Toluene  transport out via proton antiport  cytosolexternal, encoded by k141_41_121 or (k141_21_45 and k141_49_71 and k141_53_120).
- H+ [periplasm] + Toluene [periplasm] => H+ [cytosol] + Toluene [extracellular space]. Toluene transport out via proton antiport  periplasmexternal, encoded by k141_41_121 or (k141_21_45 and k141_49_71 and k141_53_120).
- H+ [periplasm] + Tetracycline [cytosol] => H+ [cytosol] + Tetracycline [extracellular space]. Tetracycline transport via TtgABC  system, encoded by k141_41_121 or (k141_21_45 and k141_49_71 and k141_53_120).

Genes: k141_41_121, k141_21_45, k141_49_71, k141_53_120, k141_3_76, k141_21_47, k141_41_76

Subsystem: Transport, solvent extrusion